Path2Models BMID000000140403: Pentose phosphate pathway
Organism: Clostridium sp. BNL1100
22 reactions and 39 genes.
The model assigns no subsystems; reactions are grouped by the KEGG pathway of their KEGG reaction, so a group may be only a fragment of its pathway. Arrows are two-way because the pipeline did not curate directions.

1. D-fructose-1,6-bisphosphate D-glyceraldehyde-3-phosphate-lyase (glycerone-phosphate-forming), EC 4.1.2.13
   D-fructofuranose 1,6-bisphosphate(4-) <=> D-glyceraldehyde 3-phosphate + glycerone phosphate  (intracellular)
   Genes: Clo1100_2660 or MetaCyc_GJVM_2658_MONOMER

2. 2-dehydro-3-deoxy-D-gluconate-6-phosphate D-glyceraldehyde-3-phosphate-lyase, EC 4.1.2.-, 4.1.2.14
   pyruvate + D-glyceraldehyde 3-phosphate <=> 2-dehydro-3-deoxy-6-phosphonato-D-gluconate(3-)  (intracellular)
   Genes: Clo1100_3848

3. ATP:2-dehydro-3-deoxy-D-gluconate 6-phosphotransferase, EC 2.7.1.45
   H(+) + 2-dehydro-3-deoxy-6-phosphonato-D-gluconate(3-) + ADP <=> ATP + 2-dehydro-3-deoxy-D-gluconate  (intracellular)
   Genes: Clo1100_3847

4. 2-deoxy-D-ribose-5-phosphate acetaldehyde-lyase (D-glyceraldehyde-3-phosphate-forming), EC 4.1.2.4
   D-glyceraldehyde 3-phosphate + acetaldehyde <=> 2-deoxy-D-ribofuranose 5-phosphate(2-)  (intracellular)
   Genes: Clo1100_2608 or Clo1100_4094 or MetaCyc_GJVM_2605_MONOMER or MetaCyc_GJVM_4090_MONOMER

5. 2-deoxy-D-ribose 1-phosphate 1,5-phosphomutase, EC 5.4.2.7
   2-deoxy-alpha-D-ribose 1-phosphate(2-) <=> 2-deoxy-D-ribofuranose 5-phosphate(2-)  (intracellular)
   Genes: Clo1100_3859 or MetaCyc_GJVM_3855_MONOMER

6. Sedoheptulose-7-phosphate:D-glyceraldehyde-3-phosphate glycolaldehyde transferase, EC 2.2.1.1
   sedoheptulose 7-phosphate(2-) + D-glyceraldehyde 3-phosphate <=> D-xylulose 5-phosphate(2-) + D-ribose 5-phosphate  (intracellular)
   Genes: Clo1100_2827 or Clo1100_2828 or Clo1100_4015 or MetaCyc_GJVM_2825_MONOMER or MetaCyc_GJVM_2826_MONOMER or MetaCyc_GJVM_4011_MONOMER

7. ATP:D-ribose-5-phosphate diphosphotransferase, EC 2.7.6.1
   H(+) + AMP + 5-phosphoribosyl diphosphate <=> ATP + D-ribose 5-phosphate  (intracellular)
   Genes: Clo1100_3813 or MetaCyc_GJVM_3809_MONOMER

8. D-Ribose 1,5-phosphomutase, EC 5.4.2.2, 5.4.2.7
   alpha-D-ribose 1-phosphate(2-) <=> D-ribose 5-phosphate  (intracellular)
   Genes: Clo1100_3859 or Clo1100_1121 or MetaCyc_GJVM_3855_MONOMER

9. D-ribose-5-phosphate aldose-ketose-isomerase, EC 5.3.1.20, 5.3.1.6
   D-ribulose 5-phosphate(2-) <=> D-ribose 5-phosphate  (intracellular)
   Genes: Clo1100_0281 or Clo1100_1939 or Clo1100_2826 or MetaCyc_GJVM_281_MONOMER or MetaCyc_GJVM_1937_MONOMER

10. D-Ribulose-5-phosphate 3-epimerase, EC 5.1.3.1
   D-xylulose 5-phosphate(2-) <=> D-ribulose 5-phosphate(2-)  (intracellular)
   Genes: Clo1100_1878 or MetaCyc_GJVM_1876_MONOMER

11. 6-phospho-D-gluconate:NADP+ 2-oxidoreductase (decarboxylating), EC 1.1.1.-, 1.1.1.44
   CO(2) + D-ribulose 5-phosphate(2-) + NADPH <=> 6-phosphonatooxy-D-gluconate + NADP(+)  (intracellular)

12. 6-Phospho-D-glucono-1,5-lactone lactonohydrolase, EC 3.1.1.31
   H2O + 6-O-phosphono-D-glucono-1,5-lactone <=> H(+) + 6-phosphonatooxy-D-gluconate  (intracellular)
   Genes: MetaCyc_GJVM_3305_MONOMER

13. D-glucose-6-phosphate:NADP+ 1-oxidoreductase, EC 1.1.1.49
   H(+) + 6-O-phosphono-D-glucono-1,5-lactone + NADPH <=> NADP(+) + beta-D-glucose 6-phosphate(2-)  (intracellular)

14. alpha-D-Glucose 6-phosphate ketol-isomerase, EC 5.1.3.15, 5.3.1.9
   alpha-D-glucose 6-phosphate(2-) <=> beta-D-glucose 6-phosphate(2-)  (intracellular)
   Genes: Clo1100_1220

15. D-Fructose 6-phosphate:D-glyceraldehyde-3-phosphate glycolaldehyde transferase, EC 2.2.1.1
   D-xylulose 5-phosphate(2-) + D-erythrose 4-phosphate(2-) <=> D-glyceraldehyde 3-phosphate + beta-D-fructofuranose 6-phosphate(2-)  (intracellular)
   Genes: Clo1100_2827 or Clo1100_2828 or Clo1100_4015 or MetaCyc_GJVM_2825_MONOMER or MetaCyc_GJVM_2826_MONOMER or MetaCyc_GJVM_4011_MONOMER

16. sedoheptulose-7-phosphate:D-glyceraldehyde-3-phosphate glyceronetransferase, EC 2.2.1.2
   D-erythrose 4-phosphate(2-) + beta-D-fructofuranose 6-phosphate(2-) <=> sedoheptulose 7-phosphate(2-) + D-glyceraldehyde 3-phosphate  (intracellular)
   Genes: Clo1100_2823 or Clo1100_2825 or MetaCyc_GJVM_2821_MONOMER or MetaCyc_GJVM_2823_MONOMER

17. D-Xylulose 5-phosphate D-glyceraldehyde-3-phosphate-lyase (adding phosphate; acetyl-phosphate-forming), EC 4.1.2.22, 4.1.2.9
   H2O + acetyl phosphate(2-) + D-glyceraldehyde 3-phosphate <=> D-xylulose 5-phosphate(2-) + phosphate  (intracellular)

18. ATP:D-fructose-6-phosphate 1-phosphotransferase, EC 2.7.1.11
   H(+) + D-fructofuranose 1,6-bisphosphate(4-) + ADP <=> ATP + beta-D-fructofuranose 6-phosphate(2-)  (intracellular)
   Genes: Clo1100_2661 or Clo1100_3148 or MetaCyc_GJVM_2659_MONOMER or MetaCyc_GJVM_3146_MONOMER

19. alpha-D-Glucose 6-phosphate ketol-isomerase, EC 5.3.1.9
   beta-D-fructofuranose 6-phosphate(2-) <=> alpha-D-glucose 6-phosphate(2-)  (intracellular)
   Genes: Clo1100_1220 or MetaCyc_GJVM_1218_MONOMER

20. D-Fructose-1,6-bisphosphate 1-phosphohydrolase, EC 3.1.3.11
   H2O + D-fructofuranose 1,6-bisphosphate(4-) <=> beta-D-fructofuranose 6-phosphate(2-) + phosphate  (intracellular)
   Genes: Clo1100_2661 or Clo1100_3148 or MetaCyc_GJVM_740_MONOMER

21. ADP:D-fructose-6-phosphate 1-phosphotransferase, EC 2.7.1.146
   H(+) + AMP + D-fructofuranose 1,6-bisphosphate(4-) <=> ADP + beta-D-fructofuranose 6-phosphate(2-)  (intracellular)
   Genes: Clo1100_2661 or Clo1100_3148

22. ATP:(R)-glycerate 2-phosphotransferase, EC 2.7.1.165, 2.7.1.31
   H(+) + 2-phospho-D-glycerate + ADP <=> D-glycerate + ATP  (intracellular)
   Genes: MetaCyc_GJVM_3145_MONOMER

Genes: Clo1100_2660, MetaCyc_GJVM_2658_MONOMER, Clo1100_2661, Clo1100_3148, MetaCyc_GJVM_2659_MONOMER, MetaCyc_GJVM_3146_MONOMER, Clo1100_1220, MetaCyc_GJVM_1218_MONOMER, Clo1100_3848, Clo1100_3859, MetaCyc_GJVM_3855_MONOMER, Clo1100_2608, Clo1100_4094, MetaCyc_GJVM_2605_MONOMER, MetaCyc_GJVM_4090_MONOMER, Clo1100_3813, MetaCyc_GJVM_3809_MONOMER, Clo1100_1121, Clo1100_2827, Clo1100_2828, Clo1100_4015, MetaCyc_GJVM_2825_MONOMER, MetaCyc_GJVM_2826_MONOMER, MetaCyc_GJVM_4011_MONOMER, Clo1100_0281, Clo1100_1939, Clo1100_2826, MetaCyc_GJVM_281_MONOMER, MetaCyc_GJVM_1937_MONOMER, Clo1100_1878, MetaCyc_GJVM_1876_MONOMER, Clo1100_3847, Clo1100_2823, Clo1100_2825, MetaCyc_GJVM_2821_MONOMER, MetaCyc_GJVM_2823_MONOMER, MetaCyc_GJVM_740_MONOMER, MetaCyc_GJVM_3145_MONOMER, MetaCyc_GJVM_3305_MONOMER